One subsystem of AGORA2 Escherichia coli 2875000, a genome-scale metabolic model of Escherichia coli 2875000, version 2.01: 204 reactions and 74 genes (part 2 of 2).

reaction | equation | compartment | EC | gene rule | PMID
anteisoheptadecanoyl-phosphatidylserine decarboxylase | H+ + Phosphatidylserine (14-methyl-hexadecanoyl, anteiso-C17) → CO2 + Phosphatidylethanolamine (14-methyl-hexadecanoyl, anteiso-C17) | cytosol | 4.1.1.65 | EC2875000_RS01310 or WP_001703999.1 | -
isotetradecanoyl-glycerol-3-phosphate O-acyltransferase | Glycerol 3-phosphate + H+ + fa1coa,Iso-C14:0 CoA Isotetradecanoyl-CoA → 1-isotetradecanoyl-sn-glycerol 3-phosphate (12-methyl-tridecanoyl, iso-C14) + CoA | cytosol | 2.3.1.15 | (WP_001272796.1 or EC2875000_RS01940) or (EC2875000_RS17030 and EC2875000_RS06630) | -
isotetradecanoyl-1-acylglycerol-3-phosphate O-acyltransferase | 1-isotetradecanoyl-sn-glycerol 3-phosphate (12-methyl-tridecanoyl, iso-C14) + fa1coa,Iso-C14:0 CoA Isotetradecanoyl-CoA → CoA + H+ + 1,2-diisotetradecanoyl-sn-glycerol 3-phosphate (12-methyl-tridecanoyl, iso-C14) | cytosol | 2.3.1.51 | WP_000965712.1 or WP_001162829.1 or EC2875000_RS06805 | -
isotetradecanoyl-phosphatidate cytidylyltransferase | CTP + H+ + 1,2-diisotetradecanoyl-sn-glycerol 3-phosphate (12-methyl-tridecanoyl, iso-C14) → CDP-1,2-diisotetradecanoylglycerol (12-methyl-tridecanoyl, iso-C14) + Diphosphate | cytosol | 2.7.7.41 | EC2875000_RS21610 or EC2875000_RS15505 or WP_000922446.1 | -
isotetradecanoyl-CDPdiacylglycerolsn-glycerol-3-phosphate 3-phosphatidyltransferase | CDP-1,2-diisotetradecanoylglycerol (12-methyl-tridecanoyl, iso-C14) + Glycerol 3-phosphate → CMP + H+ + Phosphatidylglycerophosphate (12-methyltridecanoyl, iso-C14) | cytosol | 2.7.8.5 | EC2875000_RS15510 or WP_001160187.1 or EC2875000_RS12995 | -
isotetradecanoyl-Phosphatidylglycerophosphate phosphohydrolase | H2O + Phosphatidylglycerophosphate (12-methyltridecanoyl, iso-C14) → Phosphatidylglycerol (12-methyltridecanoyl, iso-C14) + phosphate | cytosol | 3.1.3.27 | (EC2875000_RS20485 or WP_000154044.1) or (EC2875000_RS16070 or WP_001256538.1) | -
isotetradecanoyl-CDPdiacylglycerol-serine O-phosphatidyltransferase | CDP-1,2-diisotetradecanoylglycerol (12-methyl-tridecanoyl, iso-C14) + L-serine → CMP + H+ + Phosphatidylserine (12-methyl-tridecanoyl, iso-C14) | cytosol | 2.7.8.8 | EC2875000_RS09510 | -
isotetradecanoyl-phosphatidylserine decarboxylase | H+ + Phosphatidylserine (12-methyl-tridecanoyl, iso-C14) → CO2 + Phosphatidylethanolamine (12-methyl-tridecanoyl, iso-C14) | cytosol | 4.1.1.65 | WP_001703999.1 or EC2875000_RS01310 | -
isopentadecanoyl-glycerol-3-phosphate O-acyltransferase | Glycerol 3-phosphate + H+ + fa3coa,Iso-C15:0 CoA Isopentadecanoyl-CoA → 1-isopentadecanoyl-sn-glycerol 3-phosphate (13-methyl-tetradecanoyl, iso-C15) + CoA | cytosol | 2.3.1.15 | (WP_001272796.1 or EC2875000_RS01940) or (EC2875000_RS17030 and EC2875000_RS06630) | -
isopentadecanoyl-1-acylglycerol-3-phosphate O-acyltransferase | 1-isopentadecanoyl-sn-glycerol 3-phosphate (13-methyl-tetradecanoyl, iso-C15) + fa3coa,Iso-C15:0 CoA Isopentadecanoyl-CoA → CoA + H+ + 1,2-diisopentadecanoyl-sn-glycerol 3-phosphate (13-methyl-tetradecanoyl, iso-C15) | cytosol | 2.3.1.51 | EC2875000_RS06805 or WP_001162829.1 or WP_000965712.1 | -
isopentadecanoyl-phosphatidate cytidylyltransferase | CTP + H+ + 1,2-diisopentadecanoyl-sn-glycerol 3-phosphate (13-methyl-tetradecanoyl, iso-C15) → CDP-1,2-diisopentadecanoylglycerol (13-methyl-tetradecanoyl, iso-C15) + Diphosphate | cytosol | 2.7.7.41 | EC2875000_RS15505 or EC2875000_RS21610 or WP_000922446.1 | -
isopentadecanoyl-CDPdiacylglycerolsn-glycerol-3-phosphate 3-phosphatidyltransferase | CDP-1,2-diisopentadecanoylglycerol (13-methyl-tetradecanoyl, iso-C15) + Glycerol 3-phosphate → CMP + H+ + Phosphatidylglycerophosphate (13-methyltetradecanoyl, iso-C15) | cytosol | 2.7.8.5 | EC2875000_RS15510 or EC2875000_RS12995 or WP_001160187.1 | -
isopentadecanoyl-Phosphatidylglycerophosphate phosphohydrolase | H2O + Phosphatidylglycerophosphate (13-methyltetradecanoyl, iso-C15) → Phosphatidylglycerol (13-methyltetradecanoyl, iso-C15) + phosphate | cytosol | 3.1.3.27 | (EC2875000_RS20485 or WP_000154044.1) or (EC2875000_RS16070 or WP_001256538.1) | -
isopentadecanoyl-CDPdiacylglycerol-serine O-phosphatidyltransferase | CDP-1,2-diisopentadecanoylglycerol (13-methyl-tetradecanoyl, iso-C15) + L-serine → CMP + H+ + Phosphatidylserine (13-methyl-tetradecanoyl, iso-C15) | cytosol | 2.7.8.8 | EC2875000_RS09510 | -
isopentadecanoyl-phosphatidylserine decarboxylase | H+ + Phosphatidylserine (13-methyl-tetradecanoyl, iso-C15) → CO2 + Phosphatidylethanolamine (13-methyl-tetradecanoyl, iso-C15) | cytosol | 4.1.1.65 | EC2875000_RS01310 or WP_001703999.1 | -
isohexadecanoyl-glycerol-3-phosphate O-acyltransferase | Glycerol 3-phosphate + H+ + fa6coa,Iso-C16:0 CoA Isohexadecanoyl-CoA → 1-isohexadecanoyl-sn-glycerol 3-phosphate (14-methyl-pentadecanoyl, iso-C16) + CoA | cytosol | 2.3.1.15 | (EC2875000_RS01940 or WP_001272796.1) or (EC2875000_RS06630 and EC2875000_RS17030) | -
isohexadecanoyl-1-acylglycerol-3-phosphate O-acyltransferase | 1-isohexadecanoyl-sn-glycerol 3-phosphate (14-methyl-pentadecanoyl, iso-C16) + fa6coa,Iso-C16:0 CoA Isohexadecanoyl-CoA → CoA + H+ + 1,2-diisohexadecanoyl-sn-glycerol 3-phosphate (14-methyl-pentadecanoyl, iso-C16) | cytosol | 2.3.1.51 | EC2875000_RS06805 or WP_001162829.1 or WP_000965712.1 | -
isohexadecanoyl-phosphatidate cytidylyltransferase | CTP + H+ + 1,2-diisohexadecanoyl-sn-glycerol 3-phosphate (14-methyl-pentadecanoyl, iso-C16) → CDP-1,2-diisohexadecanoylglycerol (14-methyl-pentadecanoyl, iso-C16) + Diphosphate | cytosol | 2.7.7.41 | EC2875000_RS15505 or EC2875000_RS21610 or WP_000922446.1 | -
isohexadecanoyl-CDPdiacylglycerolsn-glycerol-3-phosphate 3-phosphatidyltransferase | CDP-1,2-diisohexadecanoylglycerol (14-methyl-pentadecanoyl, iso-C16) + Glycerol 3-phosphate → CMP + H+ + Phosphatidylglycerophosphate (14-methylpentadecanoyl, iso-C16) | cytosol | 2.7.8.5 | EC2875000_RS12995 or WP_001160187.1 or EC2875000_RS15510 | -
isohexadecanoyl-Phosphatidylglycerophosphate phosphohydrolase | H2O + Phosphatidylglycerophosphate (14-methylpentadecanoyl, iso-C16) → Phosphatidylglycerol (14-methylpentadecanoyl, iso-C16) + phosphate | cytosol | 3.1.3.27 | (WP_000154044.1 or EC2875000_RS20485) or (EC2875000_RS16070 or WP_001256538.1) | -
isohexadecanoyl-CDPdiacylglycerol-serine O-phosphatidyltransferase | CDP-1,2-diisohexadecanoylglycerol (14-methyl-pentadecanoyl, iso-C16) + L-serine → CMP + H+ + Phosphatidylserine (14-methyl-pentadecanoyl, iso-C16) | cytosol | 2.7.8.8 | EC2875000_RS09510 | -
isohexadecanoyl-phosphatidylserine decarboxylase | H+ + Phosphatidylserine (14-methyl-pentadecanoyl, iso-C16) → CO2 + Phosphatidylethanolamine (14-methyl-pentadecanoyl, iso-C16) | cytosol | 4.1.1.65 | WP_001703999.1 or EC2875000_RS01310 | -
isoheptadecanoyl-glycerol-3-phosphate O-acyltransferase | Glycerol 3-phosphate + fa11coa, Iso-C17:0 CoA Isoheptadecanoyl-CoA → 1-isoheptadecanoyl-sn-glycerol 3-phosphate (15-methyl-hexadecanoyl, iso-C17) + CoA | cytosol | 2.3.1.15 | (EC2875000_RS01940 or WP_001272796.1) or (EC2875000_RS06630 and EC2875000_RS17030) | -
isoheptadecanoyl-1-acylglycerol-3-phosphate O-acyltransferase | 1-isoheptadecanoyl-sn-glycerol 3-phosphate (15-methyl-hexadecanoyl, iso-C17) + fa11coa, Iso-C17:0 CoA Isoheptadecanoyl-CoA → CoA + 1,2-diisoheptadecanoyl-sn-glycerol 3-phosphate (15-methyl-hexadecanoyl, iso-C17) | cytosol | 2.3.1.51 | EC2875000_RS06805 or WP_000965712.1 or WP_001162829.1 | -
isoheptadecanoyl-phosphatidate cytidylyltransferase | CTP + H+ + 1,2-diisoheptadecanoyl-sn-glycerol 3-phosphate (15-methyl-hexadecanoyl, iso-C17) → CDP-1,2-diisoheptadecanoylglycerol (15-methyl-hexadecanoyl, iso-C17) + Diphosphate | cytosol | 2.7.7.41 | EC2875000_RS15505 or EC2875000_RS21610 or WP_000922446.1 | -
isoheptadecanoyl-CDPdiacylglycerolsn-glycerol-3-phosphate 3-phosphatidyltransferase | CDP-1,2-diisoheptadecanoylglycerol (15-methyl-hexadecanoyl, iso-C17) + Glycerol 3-phosphate → CMP + H+ + Phosphatidylglycerophosphate (15-methyl-hexadecanoyl, iso-C17) | cytosol | 2.7.8.5 | EC2875000_RS15510 or WP_001160187.1 or EC2875000_RS12995 | -
isoheptadecanoyl-Phosphatidylglycerophosphate phosphohydrolase | H2O + Phosphatidylglycerophosphate (15-methyl-hexadecanoyl, iso-C17) → Phosphatidylglycerol (15-methyl-hexadecanoyl, iso-C17) + phosphate | cytosol | 3.1.3.27 | (WP_000154044.1 or EC2875000_RS20485) or (EC2875000_RS16070 or WP_001256538.1) | -
isoheptadecanoyl-CDPdiacylglycerol-serine O-phosphatidyltransferase | CDP-1,2-diisoheptadecanoylglycerol (15-methyl-hexadecanoyl, iso-C17) + L-serine → CMP + H+ + Phosphatidylserine (15-methyl-hexadecanoyl, iso-C17) | cytosol | 2.7.8.8 | EC2875000_RS09510 | -
isoheptadecanoyl-phosphatidylserine decarboxylase | H+ + Phosphatidylserine (15-methyl-hexadecanoyl, iso-C17) → CO2 + Phosphatidylethanolamine (15-methyl-hexadecanoyl, iso-C17) | cytosol | 4.1.1.65 | EC2875000_RS01310 or WP_001703999.1 | -
Glycerol-3-Phosphate Dehydrogenase (NAD) | Glycerol 3-phosphate + NAD+ ⇌ Dihydroxyacetone phosphate + H+ + NADH | cytosol | 1.1.1.94 | EC2875000_RS03990 or EC2875000_RS03990 | -
Alkaline Phosphatase | Dihydroxyacetone phosphate + H2O → glycerone + phosphate | cytosol | 3.1.3.1 | (WP_001351506.1 or EC2875000_RS20650) or WP_000114234.1 | -
Acyl-CoA:glycerone-phosphate O-acyltransferase | Acyl coenzyme A + Dihydroxyacetone phosphate ⇌ 1-acylglycerone 3-phosphate(2-) + CoA + H+ | cytosol | - | WP_001122789.1 or EC2875000_RS02100 | -
glycerol-3-phosphate dehydrogenase (NADP) | Glycerol 3-phosphate + NADP+ → Dihydroxyacetone phosphate + H+ + NADPH | cytosol | 1.1.1.94 | EC2875000_RS03990 or EC2875000_RS03990 | -
glycerol-3-phosphate dehydrogenase (ubiquinone-8) | Glycerol 3-phosphate + Ubiquinone-8 → Dihydroxyacetone phosphate + Ubiquinol-8 | cytosol | 1.1.99.5 | WP_001703817.1 | -
glycerol-3-phosphate dehydrogenase (menaquinone-8) | Glycerol 3-phosphate + Menaquinone 8 → Dihydroxyacetone phosphate + Menaquinol 8 | cytosol | 1.1.99.5 | EC2875000_RS05025 or ((EC2875000_RS11520 or WP_001209921.1) and (WP_000857257.1 or EC2875000_RS11525)) | -
glycerol-3-phosphate dehydrogenase (demethylmenaquinone-8) | 2-Demethylmenaquinone 8 + Glycerol 3-phosphate → 2-Demethylmenaquinol 8 + Dihydroxyacetone phosphate | cytosol | 1.1.99.5 | EC2875000_RS05025 or ((EC2875000_RS11525 or WP_000857257.1) and (EC2875000_RS11520 or WP_001209921.1)) | -
glycerol 3 phosphate dehydrogenase FAD irreversible | FAD + Glycerol 3-phosphate → Dihydroxyacetone phosphate + FADH2 | cytosol | - | (EC2875000_RS11520 or WP_001209921.1) or EC2875000_RS05025 or (EC2875000_RS11525 or WP_000857257.1) or WP_001703817.1 | -
Phosphatidylserine syntase (n-C14:0) | CDP-1,2-ditetradecanoylglycerol + L-serine → CMP + H+ + phosphatidylserine (ditetradecanoyl, n-C14:0) | cytosol | 2.7.8.8 | EC2875000_RS09510 | -
Phosphatidylserine decarboxylase (n-C14:0) | H+ + phosphatidylserine (ditetradecanoyl, n-C14:0) → CO2 + phosphatidylethanolamine (ditetradecanoyl, n-C14:0) | cytosol | 4.1.1.65 | WP_001703999.1 or EC2875000_RS01310 | -
N-Acyl-L-amino-acid amidohydrolase | N-Acyl-L-amino acid + H2O ⇌ R total + H+ + L-2-Amino acid | cytosol | - | WP_001277801.1 | -
6-carboxyhexanoate-CoA ligase | ATP + CoA + Pimelate → AMP + Pimeloyl-CoA + Diphosphate | cytosol | 6.2.1.14 | - | -
diacylglycerol kinase (n-C12:0) | 1,2-Diacyl-sn-glycerol (didodecanoyl, n-C12:0) + ATP → ADP + H+ + 1,2-didodecanoyl-sn-glycerol 3-phosphate | cytosol | 2.7.1.107 | EC2875000_RS01935 or WP_000002907.1 | -
diacylglycerol kinase (n-C14:0) | 1,2-Diacyl-sn-glycerol (ditetradecanoyl, n-C14:0) + ATP → ADP + H+ + 1,2-ditetradecanoyl-sn-glycerol 3-phosphate | cytosol | 2.7.1.107 | EC2875000_RS01935 or WP_000002907.1 | -
diacylglycerol kinase (n-C14:1) | 1,2-Diacyl-sn-glycerol (ditetradec-7-enoyl, n-C14:1) + ATP → ADP + H+ + 1,2-ditetradec-7-enoyl-sn-glycerol 3-phosphate | cytosol | 2.7.1.107 | WP_000002907.1 or EC2875000_RS01935 | -
diacylglycerol kinase (n-C16:0) | 1,2-Diacyl-sn-glycerol (dihexadecanoyl, n-C16:0) + ATP → ADP + H+ + 1,2-dihexadecanoyl-sn-glycerol 3-phosphate | cytosol | 2.7.1.107 | WP_000002907.1 or EC2875000_RS01935 | -
diacylglycerol kinase (n-C16:1) | 1,2-Diacyl-sn-glycerol (dihexadec-9-enoyl, n-C16:1) + ATP → ADP + H+ + 1,2-dihexadec-9-enoyl-sn-glycerol 3-phosphate | cytosol | 2.7.1.107 | EC2875000_RS01935 or WP_000002907.1 | -
diacylglycerol kinase (n-C18:0) | 1,2-Diacyl-sn-glycerol (dioctadecanoyl, n-C18:0) + ATP → ADP + H+ + 1,2-dioctadecanoyl-sn-glycerol 3-phosphate | cytosol | 2.7.1.107 | EC2875000_RS01935 or WP_000002907.1 | -
diacylglycerol kinase (n-C18:1) | 1,2-Diacyl-sn-glycerol (dioctadec-11-enoyl, n-C18:1) + ATP → ADP + H+ + 1,2-dioctadec-11-enoyl-sn-glycerol 3-phosphate | cytosol | 2.7.1.107 | EC2875000_RS01935 or WP_000002907.1 | -
Ethanolamine-Phosphate Cytidylyltransferase | (2-Aminoethyl)phosphonate + CTP + H+ → CMP-2-aminoethylphosphonate + Diphosphate | cytosol | 2.7.7.14 | EC2875000_RS19455 | -
Glycerophosphodiester Phosphodiesterase (Glycerophosphocholine) | sn-Glycero-3-phosphocholine + H2O → Choline + Glycerol 3-phosphate + H+ | cytosol | 3.1.4.2, 3.1.4.46 | (WP_000779084.1 or EC2875000_RS04915 or WP_000073590.1) or EC2875000_RS11535 | -
Choline dehydrogenase (NADP) | Choline + NADP+ ⇌ betaine aldehyde + H+ + NADPH | cytosol | - | EC2875000_RS15020 or WP_000737340.1 or EC2875000_RS00795 or EC2875000_RS16250 or WP_001349988.1 or EC2875000_RS04085 or EC2875000_RS20920 | -
Phosphatidylcholine:Sterol O-Acyltransferase | cholesterol + Phosphatidylcholine → lysophosphatidylcholine + cholesterol ester | cytosol | 2.3.1.43 | WP_000118864.1 or EC2875000_RS18795 or WP_000524966.1 | -
Lysolecithin 2,3-acylmutase | 2-Acyl-Sn-Glycero-3-Phosphocholine ⇌ lysophosphatidylcholine | cytosol | - | WP_000071134.1 or EC2875000_RS05970 | -
anteisoheptadecanoyl-Diacylglycerol kinase | 1,2-Dianteisoheptadecanoyl-sn-glycerol + ATP → ADP + H+ + 1,2-dianteisoheptadecanoyl-sn-glycerol 3-phosphate (14-methyl-hexadecanoyl, anteiso-C17) | cytosol | 2.7.1.107 | EC2875000_RS01935 or WP_000002907.1 | -
anteisopentadecanoyl-Diacylglycerol kinase | 1,2-Dianteisopentadecanoyl-sn-glycerol + ATP → ADP + H+ + 1,2-dianteisopentadecanoyl-sn-glycerol 3-phosphate (12-methyl-tetradecanoyl, anteiso-C15) | cytosol | 2.7.1.107 | EC2875000_RS01935 or WP_000002907.1 | -
isoheptadecanoyl-Diacylglycerol kinase | 1,2-Diisoheptadecanoyl-sn-glycerol + ATP → ADP + H+ + 1,2-diisoheptadecanoyl-sn-glycerol 3-phosphate (15-methyl-hexadecanoyl, iso-C17) | cytosol | 2.7.1.107 | WP_000002907.1 or EC2875000_RS01935 | -
isohexadecanoyl-Diacylglycerol kinase | 1,2-Diisohexadecanoyl-sn-glycerol + ATP → ADP + H+ + 1,2-diisohexadecanoyl-sn-glycerol 3-phosphate (14-methyl-pentadecanoyl, iso-C16) | cytosol | 2.7.1.107 | EC2875000_RS01935 or WP_000002907.1 | -
isopentadecanoyl-Diacylglycerol kinase | 1,2-Diisopentadecanoyl-sn-glycerol + ATP → ADP + H+ + 1,2-diisopentadecanoyl-sn-glycerol 3-phosphate (13-methyl-tetradecanoyl, iso-C15) | cytosol | 2.7.1.107 | EC2875000_RS01935 or WP_000002907.1 | -
isotetradecanoyl-Diacylglycerol kinase | 1,2-Diisotetradecanoyl-sn-glycerol + ATP → ADP + H+ + 1,2-diisotetradecanoyl-sn-glycerol 3-phosphate (12-methyl-tridecanoyl, iso-C14) | cytosol | 2.7.1.107 | EC2875000_RS01935 or WP_000002907.1 | -
Lysophospholipase L1 (2-acylglycerophosphoethanolamine, n-C12:0) | 1-Acyl-sn-glycero-3-phosphoethanolamine (n-C12:0) + H2O → laurate + sn-Glycero-3-phosphoethanolamine + H+ | cytosol | 3.1.1.5 | WP_000487654.1 or EC2875000_RS02945 | -
Glycerophosphodiester phosphodiesterase (Glycerophosphoethanolamine) | sn-Glycero-3-phosphoethanolamine + H2O → Ethanolamine + Glycerol 3-phosphate + H+ | cytosol | 3.1.4.46 | (WP_000779084.1 or WP_000073590.1 or EC2875000_RS04915) or EC2875000_RS11535 | -
Lysophospholipase L1 (2-acylglycerophosphoethanolamine, n-C14:0) | 1-Acyl-sn-glycero-3-phosphoethanolamine (n-C14:0) + H2O → sn-Glycero-3-phosphoethanolamine + H+ + tetradecanoate (n-C14:0) | cytosol | 3.1.1.5 | WP_000487654.1 or EC2875000_RS02945 | -
Lysophospholipase L1 (2-acylglycerophosphoethanolamine, n-C14:1) | 1-Acyl-sn-glycero-3-phosphoethanolamine (n-C14:1) + H2O → sn-Glycero-3-phosphoethanolamine + H+ + tetradecenoate (n-C14:1) | cytosol | 3.1.1.5 | WP_000487654.1 or EC2875000_RS02945 | -
Lysophospholipase L1 (2-acylglycerophosphoethanolamine, n-C16:0) | 1-Acyl-sn-glycero-3-phosphoethanolamine (n-C16:0) + H2O → sn-Glycero-3-phosphoethanolamine + H+ + Hexadecanoate (n-C16:0) | cytosol | 3.1.1.5 | WP_000487654.1 or EC2875000_RS02945 | -
Lysophospholipase L1 (2-acylglycerophosphoethanolamine, n-C16:1) | 1-Acyl-sn-glycero-3-phosphoethanolamine (n-C16:1) + H2O → sn-Glycero-3-phosphoethanolamine + H+ + Hexadecenoate (n-C16:1) | cytosol | 3.1.1.5 | EC2875000_RS02945 or WP_000487654.1 | -
Lysophospholipase L1 (2-acylglycerophosphoethanolamine, n-C18:0) | 1-Acyl-sn-glycero-3-phosphoethanolamine (n-C18:0) + H2O → sn-Glycero-3-phosphoethanolamine + H+ + octadecanoate (n-C18:0) | cytosol | 3.1.1.5 | EC2875000_RS02945 or WP_000487654.1 | -
Lysophospholipase L1 (2-acylglycerophosphoethanolamine, n-C18:1) | 1-Acyl-sn-glycero-3-phosphoethanolamine (n-C18:1) + H2O → sn-Glycero-3-phosphoethanolamine + H+ + octadecenoate (n-C18:1) | cytosol | 3.1.1.5 | WP_000487654.1 or EC2875000_RS02945 | -
Lysophospholipase L1 (2-acylglycerophosphoglycerol, n-C12:0) | 1-Acyl-sn-glycero-3-phosphoglycerol (n-C12:0) + H2O → laurate + Glycerophosphoglycerol + H+ | cytosol | 3.1.1.5 | WP_000487654.1 or EC2875000_RS02945 | -
Glycerophosphodiester phosphodiesterase (Glycerophosphoglycerol) | Glycerophosphoglycerol + H2O → Glycerol 3-phosphate + Glycerol + H+ | cytosol | 3.1.4.46 | (WP_000779084.1 or EC2875000_RS04915 or WP_000073590.1) or EC2875000_RS11535 | -
Lysophospholipase L1 (2-acylglycerophosphoglycerol, n-C14:0) | 1-Acyl-sn-glycero-3-phosphoglycerol (n-C14:0) + H2O → Glycerophosphoglycerol + H+ + tetradecanoate (n-C14:0) | cytosol | 3.1.1.5 | WP_000487654.1 or EC2875000_RS02945 | -
Lysophospholipase L1 (2-acylglycerophosphoglycerol, n-C14:1) | 1-Acyl-sn-glycero-3-phosphoglycerol (n-C14:1) + H2O → Glycerophosphoglycerol + H+ + tetradecenoate (n-C14:1) | cytosol | 3.1.1.5 | WP_000487654.1 or EC2875000_RS02945 | -
Lysophospholipase L1 (2-acylglycerophosphoglycerol, n-C16:0) | 1-Acyl-sn-glycero-3-phosphoglycerol (n-C16:0) + H2O → Glycerophosphoglycerol + H+ + Hexadecanoate (n-C16:0) | cytosol | 3.1.1.5 | WP_000487654.1 or EC2875000_RS02945 | -
Lysophospholipase L1 (2-acylglycerophosphoglycerol, n-C16:1) | 1-Acyl-sn-glycero-3-phosphoglycerol (n-C16:1) + H2O → Glycerophosphoglycerol + H+ + Hexadecenoate (n-C16:1) | cytosol | 3.1.1.5 | WP_000487654.1 or EC2875000_RS02945 | -
Lysophospholipase L1 (2-acylglycerophosphoglycerol, n-C18:0) | 1-Acyl-sn-glycero-3-phosphoglycerol (n-C18:0) + H2O → Glycerophosphoglycerol + H+ + octadecanoate (n-C18:0) | cytosol | 3.1.1.5 | EC2875000_RS02945 or WP_000487654.1 | -
Lysophospholipase L1 (2-acylglycerophosphoglycerol, n-C18:1) | 1-Acyl-sn-glycero-3-phosphoglycerol (n-C18:1) + H2O → Glycerophosphoglycerol + H+ + octadecenoate (n-C18:1) | cytosol | 3.1.1.5 | EC2875000_RS02945 or WP_000487654.1 | -
Lysophospholipase L2 (2-acylglycerophosphotidate, n-C12:0) | 2-dodecanoyl-sn-glycerol 3-phosphate + H2O → laurate + Glycerol 3-phosphate + 2 H+ | cytosol | 3.1.1.5 | WP_000487654.1 or EC2875000_RS02945 | -
Lysophospholipase L2 (2-acylglycerophosphotidate, n-C14:0) | 2-tetradecanoyl-sn-glycerol 3-phosphate + H2O → Glycerol 3-phosphate + 2 H+ + tetradecanoate (n-C14:0) | cytosol | 3.1.1.5 | WP_000487654.1 or EC2875000_RS02945 | -
Lysophospholipase L2 (2-acylglycerophosphotidate, n-C14:1) | 2-tetradec-7-enoyl-sn-glycerol 3-phosphate + H2O → Glycerol 3-phosphate + 2 H+ + tetradecenoate (n-C14:1) | cytosol | 3.1.1.5 | WP_000487654.1 or EC2875000_RS02945 | -
Lysophospholipase L2 (2-acylglycerophosphotidate, n-C16:0) | 2-hexadecanoyl-sn-glycerol 3-phosphate + H2O → Glycerol 3-phosphate + 2 H+ + Hexadecanoate (n-C16:0) | cytosol | 3.1.1.5 | WP_000487654.1 or EC2875000_RS02945 | -
Lysophospholipase L2 (2-acylglycerophosphotidate, n-C16:1) | 2-hexadec-9-enoyl-sn-glycerol 3-phosphate + H2O → Glycerol 3-phosphate + 2 H+ + Hexadecenoate (n-C16:1) | cytosol | 3.1.1.5 | EC2875000_RS02945 or WP_000487654.1 | -
Lysophospholipase L2 (2-acylglycerophosphotidate, n-C18:0) | 2-octadecanoyl-sn-glycerol 3-phosphate + H2O → Glycerol 3-phosphate + 2 H+ + octadecanoate (n-C18:0) | cytosol | 3.1.1.5 | EC2875000_RS02945 or WP_000487654.1 | -
Lysophospholipase L2 (2-acylglycerophosphotidate, n-C18:1) | 2-octadec-11-enoyl-sn-glycerol 3-phosphate + H2O → Glycerol 3-phosphate + 2 H+ + octadecenoate (n-C18:1) | cytosol | 3.1.1.5 | EC2875000_RS02945 or WP_000487654.1 | -
Lysophospholipase L2 (2-acylglycerophosphoethanolamine, n-C12:0) | 2-Acyl-sn-glycero-3-phosphoethanolamine (n-C12:0) + H2O → laurate + sn-Glycero-3-phosphoethanolamine + H+ | cytosol | 3.1.1.5 | EC2875000_RS02945 or WP_000487654.1 | -
Lysophospholipase L2 (2-acylglycerophosphoethanolamine, n-C14:0) | 2-Acyl-sn-glycero-3-phosphoethanolamine (n-C14:0) + H2O → sn-Glycero-3-phosphoethanolamine + H+ + tetradecanoate (n-C14:0) | cytosol | 3.1.1.5 | EC2875000_RS02945 or WP_000487654.1 | -
Lysophospholipase L2 (2-acylglycerophosphoethanolamine, n-C14:1) | 2-Acyl-sn-glycero-3-phosphoethanolamine (n-C14:1) + H2O → sn-Glycero-3-phosphoethanolamine + H+ + tetradecenoate (n-C14:1) | cytosol | 3.1.1.5 | WP_000487654.1 or EC2875000_RS02945 | -
Lysophospholipase L2 (2-acylglycerophosphoethanolamine, n-C16:0) | 2-Acyl-sn-glycero-3-phosphoethanolamine (n-C16:0) + H2O → sn-Glycero-3-phosphoethanolamine + H+ + Hexadecanoate (n-C16:0) | cytosol | 3.1.1.5 | WP_000487654.1 or EC2875000_RS02945 | -
Lysophospholipase L2 (2-acylglycerophosphoethanolamine, n-C16:1) | 2-Acyl-sn-glycero-3-phosphoethanolamine (n-C16:1) + H2O → sn-Glycero-3-phosphoethanolamine + H+ + Hexadecenoate (n-C16:1) | cytosol | 3.1.1.5 | EC2875000_RS02945 or WP_000487654.1 | -
Lysophospholipase L2 (2-acylglycerophosphoethanolamine, n-C18:0) | 2-Acyl-sn-glycero-3-phosphoethanolamine (n-C18:0) + H2O → sn-Glycero-3-phosphoethanolamine + H+ + octadecanoate (n-C18:0) | cytosol | 3.1.1.5 | WP_000487654.1 or EC2875000_RS02945 | -
Lysophospholipase L2 (2-acylglycerophosphoethanolamine, n-C18:1) | 2-Acyl-sn-glycero-3-phosphoethanolamine (n-C18:1) + H2O → sn-Glycero-3-phosphoethanolamine + H+ + octadecenoate (n-C18:1) | cytosol | 3.1.1.5 | EC2875000_RS02945 or WP_000487654.1 | -
Lysophospholipase L2 (2-acylglycerophosphoglycerol, n-C12:0) | 2-Acyl-sn-glycero-3-phosphoglycerol (n-C12:0) + H2O → laurate + Glycerophosphoglycerol + H+ | cytosol | 3.1.1.5 | WP_000487654.1 or EC2875000_RS02945 | -
Lysophospholipase L2 (2-acylglycerophosphoglycerol, n-C14:0) | 2-Acyl-sn-glycero-3-phosphoglycerol (n-C14:0) + H2O → Glycerophosphoglycerol + H+ + tetradecanoate (n-C14:0) | cytosol | 3.1.1.5 | EC2875000_RS02945 or WP_000487654.1 | -
Lysophospholipase L2 (2-acylglycerophosphoglycerol, n-C14:1) | 2-Acyl-sn-glycero-3-phosphoglycerol (n-C14:1) + H2O → Glycerophosphoglycerol + H+ + tetradecenoate (n-C14:1) | cytosol | 3.1.1.5 | WP_000487654.1 or EC2875000_RS02945 | -
Lysophospholipase L2 (2-acylglycerophosphoglycerol, n-C16:0) | 2-Acyl-sn-glycero-3-phosphoglycerol (n-C16:0) + H2O → Glycerophosphoglycerol + H+ + Hexadecanoate (n-C16:0) | cytosol | 3.1.1.5 | WP_000487654.1 or EC2875000_RS02945 | -
Lysophospholipase L2 (2-acylglycerophosphoglycerol, n-C16:1) | 2-Acyl-sn-glycero-3-phosphoglycerol (n-C16:1) + H2O → Glycerophosphoglycerol + H+ + Hexadecenoate (n-C16:1) | cytosol | 3.1.1.5 | EC2875000_RS02945 or WP_000487654.1 | -
Lysophospholipase L2 (2-acylglycerophosphoglycerol, n-C18:0) | 2-Acyl-sn-glycero-3-phosphoglycerol (n-C18:0) + H2O → Glycerophosphoglycerol + H+ + octadecanoate (n-C18:0) | cytosol | 3.1.1.5 | WP_000487654.1 or EC2875000_RS02945 | -
Lysophospholipase L2 (2-acylglycerophosphoglycerol, n-C18:1) | 2-Acyl-sn-glycero-3-phosphoglycerol (n-C18:1) + H2O → Glycerophosphoglycerol + H+ + octadecenoate (n-C18:1) | cytosol | 3.1.1.5 | EC2875000_RS02945 or WP_000487654.1 | -
Serine-phosphoethanolamine ethanolaminephosphohydrolase | H2O + Serine phosphoethanolamine ⇌ O-phosphonatoethanaminium(1-) + H+ + L-serine | cytosol | - | EC2875000_RS06755 | -
Phosphoethanolamine Cytidyltransferase | CTP + O-phosphonatoethanaminium(1-) + H+ → CDP-ethanolamine(1-) + Diphosphate | cytosol | 2.7.7.14 | EC2875000_RS19455 | -
Alkyl Acylglycerol Phosphoethanolamine Transferase | 1-alkyl 2-acylglycerol + CDP-ethanolamine(1-) + H+ → 1-alkyl 2-acylglycerol 3-phosphoethanolamine + CMP + H2O | cytosol | - | EC2875000_RS22025 or WP_000964131.1 | -
S-Adenosyl-L-Methionine:Ethanolamine-Phosphate N-Methyltransferase | S-Adenosyl-L-methionine + O-phosphonatoethanaminium(1-) ⇌ N-methylethanolaminium phosphate(1-) + S-Adenosyl-L-homocysteine + H+ | cytosol | 2.1.1.103 | WP_000139060.1 | -
CTP:N-methylethanolamine-phosphate cytidylyltransferase | N-methylethanolaminium phosphate(1-) + CTP + H+ ⇌ CDP-N-methylethanolamine + Diphosphate | cytosol | - | EC2875000_RS08835 or WP_000246138.1 | -

Subsystem: Glycerophospholipid metabolism